# Cardiolipin Biosynthesis CL(i-13:0/i-15:0/i-12:0/i-22:0) (SMP0057987, PW058912)

Organism: Homo sapiens
Category: Disease

## Summary
Cardiolipin (CL) is an important component of the inner mitochondrial membrane where it constitutes about 20% of the total lipid composition. It is essential for the optimal function of numerous enzymes that are involved in mitochondrial energy metabolism. (Wikipedia) Cardiolipin biosynthesis occurs mainly in the mitochondria, but there also exists an alternative synthesis route for CDP-diacylglycerol that takes place in the endoplasmic reticulum. This second route may supplement this pathway. All membrane-localized enzymes are coloured dark green in the image. First, dihydroxyacetone phosphate (or glycerone phosphate) from glycolysis is used by the cytosolic enzyme glycerol-3-phosphate dehydrogenase [NAD(+)] to synthesize sn-glycerol 3-phosphate. Second, the mitochondrial outer membrane enzyme glycerol-3-phosphate acyltransferase esterifies an acyl-group to the sn-1 position of sn-glycerol 3-phosphate to form 1-acyl-sn-glycerol 3-phosphate (lysophosphatidic acid or LPA). Third, the enzyme 1-acyl-sn-glycerol-3-phosphate acyltransferase converts LPA into phosphatidic acid (PA or 1,2-diacyl-sn-glycerol 3-phosphate) by esterifying an acyl-group to the sn-2 position of the glycerol backbone. PA is then transferred to the inner mitochondrial membrane to continue cardiolipin synthesis. Fourth, magnesium-dependent phosphatidate cytidylyltransferase catalyzes the conversion of PA into CDP-diacylglycerol. Fifth, CDP-diacylglycerol--glycerol-3-phosphate 3-phosphatidyltransferase synthesizes phosphatidylglycerophosphate (PGP). Sixth, phosphatidylglycerophosphatase and protein-tyrosine phosphatase dephosphorylates PGP to form phosphatidylglycerol (PG). Last, cardiolipin synthase catalyzes the synthesis of cardiolipin by transferring a phosphatidyl group from a second CDP-diacylglycerol to PG. It requires a divalent metal cation cofactor. Newly synthesized cardiolipins undergo remodeling, a process carried out by the enzyme tafazzin. A mutated tafazzin gene disrupts this post-synthetic remodeling and causes Barth syndrome (BTHS), an X-linked human disease (PMID: 16973164). BTHS patients seem to lack acyl specificity and consequently, many potential cardiolipin species can exist (PMID: 16226238).

## Steps
1. NADH + Dihydroxyacetone phosphate + Hydrogen Ion => NAD + Glycerol 3-phosphate; catalyst: Glycerol-3-phosphate dehydrogenase [NAD(+)], cytoplasmic (GPD1)
2. Isotridecanoyl-CoA + Glycerol 3-phosphate => Coenzyme A + LPA(i-13:0/0:0); catalyst: Glycerol-3-phosphate acyltransferase 1, mitochondrial (GPAM)
3. LPA(i-13:0/0:0) + Isopentadecanoyl-CoA => Coenzyme A + PA(i-13:0/i-15:0); catalyst: 1-acyl-sn-glycerol-3-phosphate acyltransferase epsilon (AGPAT5)
4. PA(i-13:0/i-15:0) + Cytidine triphosphate => CDP-DG(i-13:0/i-15:0) + Pyrophosphate; catalyst: Phosphatidate cytidylyltransferase 2 (CDS2); EC 2.7.7.41
5. CDP-DG(i-13:0/i-15:0) + Glycerol 3-phosphate => Cytidine monophosphate + PGP(i-13:0/i-15:0); catalyst: CDP-diacylglycerol--glycerol-3-phosphate 3-phosphatidyltransferase, mitochondrial (PGS1); EC 2.7.8.5
6. Water + PGP(i-13:0/i-15:0) => PG(i-13:0/i-15:0) + Phosphate; catalyst: Phosphatidylglycerophosphatase and protein-tyrosine phosphatase 1 (PTPMT1)
7. PG(i-13:0/i-15:0) + CDP-DG(i-12:0/i-22:0) => Cytidine monophosphate + CL(i-13:0/i-15:0/i-12:0/i-22:0); catalyst: Cardiolipin synthase (CRLS1)

## Linked pathways
Glycolysis via Dihydroxyacetone phosphate

## Proteins
Phosphatidate cytidylyltransferase 2 (CDS2, O95674); Cardiolipin synthase (CRLS1, Q9UJA2); CDP-diacylglycerol--glycerol-3-phosphate 3-phosphatidyltransferase, mitochondrial (PGS1, Q32NB8); Glycerol-3-phosphate acyltransferase 1, mitochondrial (GPAM, Q9HCL2); Glycerol-3-phosphate dehydrogenase [NAD(+)], cytoplasmic (GPD1, P21695); Phosphatidylglycerophosphatase and protein-tyrosine phosphatase 1 (PTPMT1, Q8WUK0); 1-acyl-sn-glycerol-3-phosphate acyltransferase epsilon (AGPAT5, Q9NUQ2)

## Metabolites
CDP-DG(i-12:0/i-22:0); CDP-DG(i-13:0/i-15:0); CL(i-13:0/i-15:0/i-12:0/i-22:0); Coenzyme A; Cytidine monophosphate; Cytidine triphosphate; Dihydroxyacetone phosphate; Glycerol 3-phosphate; Hydrogen Ion; Isopentadecanoyl-CoA; Isotridecanoyl-CoA; LPA(i-13:0/0:0); NAD; NADH; PA(i-13:0/i-15:0); PG(i-13:0/i-15:0); PGP(i-13:0/i-15:0); Phosphate; Pyrophosphate; Water

## References
PMID 16678169, PMID 21173190, PMID 22409430, PMID 18238778, PMID 16460752, PMID 24549054, PMID 7772607, PMID 14702039, PMID 17974005